Phenylalanine, tyrosine and tryptophan biosynthesis - Burkholderia mallei NCTC 10229
KEGG pathway bml00400
Organism: Burkholderia mallei NCTC 10229 (Prokaryotes > Bacteria > Betaproteobacteria > Burkholderia)
Projected from a reference pathway through KEGG orthologs, so not all of it need apply to this organism.
Class: Metabolism > Amino acid metabolism

Shikimate pathway, phosphoenolpyruvate + erythrose-4P => chorismate (module M00022, complete in this genome)
Step 1: Phosphoenolpyruvate + D-Erythrose 4-phosphate => 2-Dehydro-3-deoxy-D-arabino-heptonate 7-phosphate. Phosphoenolpyruvate + D-Erythrose 4-phosphate + H2O <=> 2-Dehydro-3-deoxy-D-arabino-heptonate 7-phosphate + Orthophosphate (R01826, EC 2.5.1.54). Catalysed by 3-deoxy-7-phosphoheptulonate synthase: BMA10229_0255, aroG (BMA10229_A1113).
Step 2: 2-Dehydro-3-deoxy-D-arabino-heptonate 7-phosphate => 3-Dehydroquinate. 2-Dehydro-3-deoxy-D-arabino-heptonate 7-phosphate <=> 3-Dehydroquinate + Orthophosphate (R03083, EC 4.2.3.4). Catalysed by 3-dehydroquinate synthase: aroB (BMA10229_A1758).
Step 3: 3-Dehydroquinate <=> 3-Dehydroshikimate. 3-Dehydroquinate <=> 3-Dehydroshikimate + H2O (R03084, EC 4.2.1.10). Catalysed by 3-dehydroquinate dehydratase II: aroQ-1 (BMA10229_A1280), aroQ-2 (BMA10229_2205).
Step 4: 3-Dehydroshikimate <=> Shikimate. Shikimate + NADP+ <=> 3-Dehydroshikimate + NADPH + H+ (R02413, EC 1.1.1.25). Catalysed by shikimate dehydrogenase: aroE (BMA10229_A1274).
Step 5: Shikimate => Shikimate 3-phosphate. ATP + Shikimate <=> ADP + Shikimate 3-phosphate (R02412, EC 2.7.1.71). Catalysed by shikimate kinase: aroK (BMA10229_A1757).
Step 6: Shikimate 3-phosphate <=> 5-O-(1-Carboxyvinyl)-3-phosphoshikimate. Phosphoenolpyruvate + Shikimate 3-phosphate <=> Orthophosphate + 5-O-(1-Carboxyvinyl)-3-phosphoshikimate (R03460, EC 2.5.1.19). Catalysed by 3-phosphoshikimate 1-carboxyvinyltransferase: aroA (BMA10229_A2367), BMA10229_A2368, BMA10229_A0949.
Step 7: 5-O-(1-Carboxyvinyl)-3-phosphoshikimate => Chorismate. 5-O-(1-Carboxyvinyl)-3-phosphoshikimate <=> Chorismate + Orthophosphate (R01714, EC 4.2.3.5). Catalysed by chorismate synthase: aroC (BMA10229_A0401).

Tryptophan biosynthesis, chorismate => tryptophan (module M00023, complete in this genome)
Step 1: Chorismate => Anthranilate. Chorismate + Ammonia <=> Anthranilate + Pyruvate + H2O (R00985, EC 4.1.3.27). Catalysed by anthranilate synthase component I: trpE (BMA10229_0940); anthranilate synthase component II: trpG (BMA10229_0941). Alternatively: Chorismate + L-Glutamine <=> Anthranilate + Pyruvate + L-Glutamate (R00986, EC 4.1.3.27). Catalysed by anthranilate synthase component I: trpE; anthranilate synthase component II: trpG.
Step 2: Anthranilate <=> N-(5-Phospho-D-ribosyl)anthranilate. N-(5-Phospho-D-ribosyl)anthranilate + Diphosphate <=> Anthranilate + 5-Phospho-alpha-D-ribose 1-diphosphate (R01073, EC 2.4.2.18). Catalysed by anthranilate phosphoribosyltransferase: trpD (BMA10229_0942).
Step 3: N-(5-Phospho-D-ribosyl)anthranilate <=> 1-(2-Carboxyphenylamino)-1-deoxy-D-ribulose 5-phosphate (R03509, EC 5.3.1.24). Catalysed by phosphoribosylanthranilate isomerase: trpF (BMA10229_1856).
Step 4: 1-(2-Carboxyphenylamino)-1-deoxy-D-ribulose 5-phosphate <=> Indoleglycerol phosphate. 1-(2-Carboxyphenylamino)-1-deoxy-D-ribulose 5-phosphate <=> Indoleglycerol phosphate + CO2 + H2O (R03508, EC 4.1.1.48). Catalysed by indole-3-glycerol phosphate synthase: trpC (BMA10229_0943).
Step 5: Indoleglycerol phosphate <=> L-Tryptophan. L-Serine + Indoleglycerol phosphate <=> L-Tryptophan + D-Glyceraldehyde 3-phosphate + H2O (R02722, EC 4.2.1.20). Catalysed by tryptophan synthase alpha chain: trpA (BMA10229_1859); tryptophan synthase beta chain: trpB (BMA10229_1857).

Phenylalanine biosynthesis, chorismate => phenylpyruvate => phenylalanine (module M00024, complete in this genome)
Step 1: Chorismate <=> Prephenate (R01715, EC 5.4.99.5). Catalysed by chorismate mutase: BMA10229_A1006; chorismate mutase / prephenate dehydratase: pheA (BMA10229_A0950).
Step 2: Prephenate => Phenylpyruvate. Prephenate <=> Phenylpyruvate + H2O + CO2 (R01373, EC 4.2.1.51, 4.2.1.91). Catalysed by cyclohexadienyl dehydratase: pheC (BMA10229_A1581); chorismate mutase / prephenate dehydratase: pheA.
Step 3: Phenylpyruvate <=> L-Phenylalanine. L-Phenylalanine + 2-Oxoglutarate <=> Phenylpyruvate + L-Glutamate (R00694, EC 2.6.1.57, 2.6.1.9). Catalysed by histidinol-phosphate aminotransferase: hisC-2 (BMA10229_A1499), hisC-1 (BMA10229_A1789); aromatic-amino-acid transaminase: tyrB-2 (BMA10229_0016), tyrB-1 (BMA10229_0798).

Further reactions
3-(4-Hydroxyphenyl)pyruvate <=> L-Tyrosine. L-Tyrosine + 2-Oxoglutarate <=> 3-(4-Hydroxyphenyl)pyruvate + L-Glutamate (R00734, EC 2.6.1.57, 2.6.1.9). Catalysed by histidinol-phosphate aminotransferase: hisC-2, hisC-1; aromatic-amino-acid transaminase: tyrB-2, tyrB-1.
Prephenate => L-Arogenate. Oxaloacetate + L-Arogenate <=> L-Aspartate + Prephenate (R01731, EC 2.6.1.57). Catalysed by aromatic-amino-acid transaminase: tyrB-2, tyrB-1.
L-Arogenate => L-Phenylalanine. L-Arogenate <=> L-Phenylalanine + H2O + CO2 (R00691, EC 4.2.1.51, 4.2.1.91). Catalysed by cyclohexadienyl dehydratase: pheC; chorismate mutase / prephenate dehydratase: pheA.
3-Dehydroshikimate => 3,4-Dihydroxybenzoate. 3-Dehydroshikimate <=> 3,4-Dihydroxybenzoate + H2O (R01627, EC 4.2.1.118). Catalysed by 3-dehydroshikimate dehydratase: BMA10229_2203.
Shikimate <=> 3-Dehydroshikimate. Shikimate + NAD+ <=> 3-Dehydroshikimate + NADH + H+ (R06847, EC 1.1.1.24). Catalysed by quinate/shikimate dehydrogenase (NAD+): BMA10229_2206.
Indoleglycerol phosphate <=> Indole. Indoleglycerol phosphate <=> Indole + D-Glyceraldehyde 3-phosphate (R02340, EC 4.2.1.20). Catalysed by tryptophan synthase alpha chain: trpA; tryptophan synthase beta chain: trpB.
Indole => L-Tryptophan. L-Serine + Indole <=> L-Tryptophan + H2O (R00674, EC 4.2.1.20). Catalysed by tryptophan synthase alpha chain: trpA; tryptophan synthase beta chain: trpB.
L-Phenylalanine => L-Tyrosine. Tetrahydrobiopterin + L-Phenylalanine + Oxygen <=> Dihydrobiopterin + L-Tyrosine + H2O (R01795, EC 1.14.16.1). Catalysed by phenylalanine-4-hydroxylase: phhA (BMA10229_A1616).
Quinate <=> 3-Dehydroquinate. Quinate + NAD+ <=> 3-Dehydroquinate + NADH + H+ (R01872, EC 1.1.1.24). Catalysed by quinate/shikimate dehydrogenase (NAD+): BMA10229_2206.

Modules complete in this genome
Shikimate pathway, phosphoenolpyruvate + erythrose-4P => chorismate (M00022)
Tryptophan biosynthesis, chorismate => tryptophan (M00023)
Phenylalanine biosynthesis, chorismate => phenylpyruvate => phenylalanine (M00024)
